Propanoate metabolism in Achromobacter xylosoxidans A8
Subsystem of AGORA 1.03 Achromobacter xylosoxidans A8, a genome-scale metabolic model of Achromobacter xylosoxidans A8. It holds 16 reactions and 54 genes.

- 2-Hydroxybutyrate + Nicotinamide adenine dinucleotide <-> 2-Oxobutanoate + proton + Nicotinamide adenine dinucleotide - reduced in the cytosol. 2-Hydroxybutyrate:NAD+ Oxidoreductase (EC 1.1.1.27), encoded by g.3268.peg.2619 or g.3268.peg.3117 or g.3268.peg.747 or g.3268.peg.3015.
- acetoacetate + ATP + Coenzyme A -> Acetoacetyl-CoA + AMP + Diphosphate in the cytosol. Acetoacetyl Coenzyme A:Acetate Coa-Transferase (EC 6.2.1.16), encoded by g.3268.peg.806 or g.3268.peg.1784 or g.3268.peg.3537 or g.3268.peg.4153 or g.3268.peg.1718 or g.3268.peg.4779 or g.3268.peg.3767 or g.3268.peg.2921 or g.3268.peg.3528 or g.3268.peg.3891 or g.3268.peg.3694 or g.3268.peg.347 or g.3268.peg.4214 or g.3268.peg.4586 or g.3268.peg.6302 or g.3268.peg.5575 or g.3268.peg.5374 or g.3268.peg.6584 or g.3268.peg.4198 or g.3268.peg.6688 or g.3268.peg.2916 or g.3268.peg.3912 or g.3268.peg.2908 or g.3268.peg.753 or g.3268.peg.6464 or g.3268.peg.1792 or g.3268.peg.4456 or g.3268.peg.1025.
- Succinyl-CoA <-> (R)-methylmalonyl-CoA(5-) in the cytosol. Methylmalonyl-CoA mutase, encoded by g.3268.peg.5268.
- (R)-methylmalonyl-CoA(5-) <-> (S)-methylmalonyl-CoA(5-) in the cytosol. methylmalonyl-CoA epimerase (EC 5.1.99.1), encoded by g.3268.peg.1112.
- Water + (S)-methylmalonyl-CoA(5-) -> Methylmalonate + Coenzyme A + proton in the cytosol. (S)-Methylmalonyl-CoA hydrolase, encoded by g.3268.peg.2095 or g.3268.peg.6185.
- (S)-methylmalonyl-CoA(5-) + pyruvate <-> Oxaloacetate + Propanoyl-CoA in the cytosol. S 2 Methyl 3 oxopropanoyl CoA pyruvate carboxyltransferase, encoded by g.3268.peg.125 or g.3268.peg.5749.
- Malonyl-CoA + pyruvate <-> Acetyl-CoA + Oxaloacetate in the cytosol. Malonyl CoA pyruvate carboxytransferase, encoded by g.3268.peg.125 or g.3268.peg.5749.
- Water + Oxaloacetate + Propanoyl-CoA -> 2-methylcitrate(3-) + Coenzyme A + proton in the cytosol. 2-Methylcitrate Synthase (EC 2.3.3.5), encoded by g.3268.peg.586.
- 2-methylcitrate(3-) -> (Z)-but-2-ene-1,2,3-tricarboxylate + Water in the cytosol. 2-methylcitrate dehydratase (EC 4.2.1.79), encoded by ((g.3268.peg.149)) or ((g.3268.peg.5659)) or ((g.3268.peg.1043)).
- (Z)-but-2-ene-1,2,3-tricarboxylate + Water <-> (2S,3R)-3-hydroxybutane-1,2,3-tricarboxylate in the cytosol. 2-Methylisocitrate Dehydratase (EC 4.2.1.99), encoded by g.3268.peg.3096.
- (2S,3R)-3-hydroxybutane-1,2,3-tricarboxylate <-> pyruvate + Succinate in the cytosol. methylisocitrate lyase (EC 4.1.3.30), encoded by g.3268.peg.1557 or g.3268.peg.471 or g.3268.peg.5205.
- hydrogenphosphate + Propanoyl-CoA -> Coenzyme A + Propanoyl phosphate in the cytosol. Phosphate acetyltransferase (EC 2.3.1.222, 2.3.1.8), encoded by g.3268.peg.2928 or g.3268.peg.4717.
- ADP + Propanoyl phosphate <-> ATP + propionate in the cytosol. Propionate kinase (EC 2.7.2.15), encoded by g.3268.peg.4910.
- ATP + Coenzyme A + propionate -> ADP + hydrogenphosphate + Propanoyl-CoA in the cytosol. Acetate Coenzyme A Ligase (ADP-Forming) (EC 6.2.1.13), encoded by (g.3268.peg.719 or g.3268.peg.1875 or g.3268.peg.581) and (g.3268.peg.829).
- ATP + Coenzyme A + propionate -> AMP + Propanoyl-CoA + Diphosphate in the cytosol. Acetyl Coenzyme A Synthase (Propionate) (EC 6.2.1.17), encoded by g.3268.peg.829.
- Coenzyme A + 3-oxopropanoate + Nicotinamide adenine dinucleotide phosphate <-> proton + Malonyl-CoA + Nicotinamide adenine dinucleotide phosphate - reduced in the cytosol. 3-Oxopropanoate:NADP+ oxidoreductase (decarboxylating, CoA-acetylating), encoded by g.3268.peg.1337.